One subsystem of 55565.0 (lanl/friendlyNets), a genome-scale metabolic model of Actinomyces graevenitzii: 3 reactions.
The model file names no subsystems; reactions are grouped by the subsystem or pathway that their identifiers have in BiGG, VMH, KEGG or MetaCyc, so a group may be only a fragment of its pathway.

reaction | equation | compartment | EC | gene rule | PMID
RXN-9277 | NADPH + O2 + H+ + 3-Octaprenyl-4-hydroxybenzoate => 3,4-dihydroxy-5-all-trans-octaprenylbenzoate + H2O + NADP | cytosol | 1.14.13.- | - | -
3-octaprenyl-4,5-dihydroxybenzoate methyltransferase | S-Adenosyl-L-methionine + 3,4-dihydroxy-5-all-trans-octaprenylbenzoate => S-Adenosyl-homocysteine + H+ + 3-(3,7,11,15,19,23-octamethyltetracosa-2,6,10,14,18,22-hexaenyl) -4-hydroxy-5-methoxy-benzoic acid | cytosol | 2.1.1.114 | - | -
RXN-9283 | 3-(3,7,11,15,19,23-octamethyltetracosa-2,6,10,14,18,22-hexaenyl) -4-hydroxy-5-methoxy-benzoic acid + H+ => CO2 + 2-Octaprenyl-6-methoxyphenol | cytosol | 4.1.1.- | - | -

Subsystem: ubiquinol-8 biosynthesis (eukaryotic)